De Novo Triacylglycerol Biosynthesis TG(20:2(11Z,14Z)/22:5(7Z,10Z,13Z,16Z,19Z)/20:5(5Z,8Z,11Z,14Z,17Z)) (PW142894)

Organism: Mus musculus
Category: Metabolic
Propagated by homology from PW035716

Reactions among these elements:
1. Dihydroxyacetone phosphate + NADH => Glycerol 3-phosphate + NAD; catalyst: Glycerol-3-phosphate dehydrogenase [NAD(+)], cytoplasmic (Gpd1)
2. Eicosadienoyl-CoA + Glycerol 3-phosphate => Coenzyme A + LysoPA(20:2(11Z,14Z)/0:0); catalyst: Glycerol-3-phosphate acyltransferase (Gpam)
3. LysoPA(20:2(11Z,14Z)/0:0) + Clupanodonoyl-CoA => Coenzyme A + PA(20:2(11Z,14Z)/22:5(7Z,10Z,13Z,16Z,19Z)); catalyst: 1-Acyl-sn-glycerol-3-phosphate acyltransferase (Agpat2)
4. PA(20:2(11Z,14Z)/22:5(7Z,10Z,13Z,16Z,19Z)) + Water => DG(20:2(11Z,14Z)/22:5(7Z,10Z,13Z,16Z,19Z)/0:0) + Phosphate; catalyst: Phosphatidate phosphatase (Lpin1)
5. DG(20:2(11Z,14Z)/22:5(7Z,10Z,13Z,16Z,19Z)/0:0) + Eicosapentaenoyl-CoA => TG(20:2(11Z,14Z)/22:5(7Z,10Z,13Z,16Z,19Z)/20:5(5Z,8Z,11Z,14Z,17Z)) + Coenzyme A; catalyst: Diacylglycerol O-acyltransferase

Proteins:
Glycerol-3-phosphate dehydrogenase [NAD(+)], cytoplasmic (Gpd1, P13707); Glycerol-3-phosphate dehydrogenase [NAD(+)], cytoplasmic (Gpd1, Q5DTS5); Glycerol-3-phosphate acyltransferase; 1-acyl-sn-glycerol-3-phosphate acyltransferase

Genes in the diagram:
Gpam, Agpat1, Lpin1, Dgat1

Metabolites:
Clupanodonoyl-CoA; Coenzyme A; DG(20:2(11Z,14Z)/22:5(7Z,10Z,13Z,16Z,19Z)/0:0); Dihydroxyacetone phosphate; Eicosadienoyl-CoA; Eicosapentaenoyl-CoA; Glycerol 3-phosphate; Hydrogen Ion; LysoPA(20:2(11Z,14Z)/0:0); NAD; NADH; PA(20:2(11Z,14Z)/22:5(7Z,10Z,13Z,16Z,19Z)); Phosphate; TG(20:2(11Z,14Z)/22:5(7Z,10Z,13Z,16Z,19Z)/20:5(5Z,8Z,11Z,14Z,17Z)); Water

Summary:
A triglyceride (TG, triacylglycerol, TAG, or triacylglyceride) is an ester derived from glycerol and three fatty acids. Triglycerides are the main constituents of body fat in humans and other animals, as well as vegetable fat. They are also present in the blood to enable the bidirectional transference of adipose fat and blood glucose from the liver, and are a major component of human skin oils. (Wikipedia) De novo biosynthesis of triglycerides is also known as the phosphatidic acid pathway, and it is mainly associated with the liver and adipose tissue. All membrane-localized enzymes are coloured dark green in the image. First, dihydroxyacetone phosphate (or glycerone phosphate) from glycolysis is used by the cytosolic enzyme glycerol-3-phosphate dehydrogenase [NAD(+)] to synthesize sn-glycerol 3-phosphate. Second, the mitochondrial outer membrane enzyme glycerol-3-phosphate acyltransferase esterifies an acyl-group to the sn-1 position of sn-glycerol 3-phosphate to form 1-acyl-sn-glycerol 3-phosphate (lysophosphatidic acid or LPA). The next three steps are localized to the endoplasmic reticulum membrane. The enzyme 1-acyl-sn-glycerol-3-phosphate acyltransferase converts LPA into phosphatidic acid (1,2-diacyl-sn-glycerol 3-phosphate) by esterifying an acyl-group to the sn-2 position of the glycerol backbone. Next, magnesium-dependent phosphatidate phosphatase catalyzes the conversion of phosphatidic acid into diacylglycerol. Last, the enzyme diacylglycerol O-acyltransferase synthesizes triacylglycerol from diacylglycerol and a fatty acyl-CoA.